One subsystem of AGORA2 Salmonella enterica subsp enterica serovar Agona str 39 O 03, a genome-scale metabolic model of Salmonella enterica subsp enterica serovar Agona str 39 O 03, version 2.01: 3 reactions and 4 genes.

reaction | equation | compartment | EC | gene rule | PMID
3alpha,7alpha,24-trihydroxy-5beta-cholestanoyl-CoA oxidoreductase (NAD) | 25(S)-trihydroxycoprostanoyl-CoA + NAD+ <=> 3a,7a-Dihydroxy-5b-24-oxocholestanoyl-CoA + H+ + NADH | cytosol | - | SA39_RS13920 or SA39_RS18885 | -
cholesterol ester acylhydrolase | H2O + cholesterol ester <=> R total 2 position + cholesterol + H+ | cytosol | - | WP_000210991.1 | -
Steryl-Sulfatase | 3beta-hydroxyandrost-5-en-17-one 3-sulfate(1-) + H2O => 3beta-hydroxyandrost-5-en-17-one + H+ + sulfate | cytosol | 3.1.6.2 | SA39_RS16425 | -

Genes: SA39_RS13920, SA39_RS18885, WP_000210991.1, SA39_RS16425

Subsystem: Steroid metabolism